One subsystem of AGORA 1.03 Lactobacillus paracasei subsp. paracasei ATCC 25302, a genome-scale metabolic model of Lactobacillus paracasei subsp. paracasei ATCC 25302: 101 reactions and 18 genes.

- 14-methyl-hexa-decanoyl-ACP + CoA <=> acyl carrier protein + fa12coa,Anteiso-C17:0 CoA Anteisoheptadecanoyl-CoA in the cytosol. 14-methyl-hexa-decanoyl-ACP[acyl-carrier-protein] transferase, encoded by 525337.3.peg.1324.
- 2-methylbutanoyl-CoA(4-) + acyl carrier protein <=> 2-methylbutanoyl-ACP,2-methylbutyryl-ACP + CoA in the cytosol. 2-methylbutanoyl-CoA[acyl-carrier-protein] transferase, encoded by 525337.3.peg.1324.
- 12-methyl-tetra-decanoyl-ACP + CoA <=> acyl carrier protein + fa4coa,Anteiso-C15:0 CoA Anteisopentadecanoyl-CoA in the cytosol. 12-methyl-tetra-decanoyl-ACP[acyl-carrier-protein] transferase, encoded by 525337.3.peg.1324.
- acyl carrier protein + isobutyryl-CoA(4-) <=> 2-methylpropionyl-ACP,isobutyryl-ACP + CoA in the cytosol. 2-methylpropionyl-CoA[acyl-carrier-protein] transferase, encoded by 525337.3.peg.1324.
- 14-methyl-pentadecanoyl-ACP + CoA <=> acyl carrier protein + fa6coa,Iso-C16:0 CoA Isohexadecanoyl-CoA in the cytosol. 14-methyl-pentadecanoyl-ACP[acyl-carrier-protein] transferase, encoded by 525337.3.peg.1324.
- 15-methyl-hexa-decanoyl-ACP + CoA <=> acyl carrier protein + fa11coa, Iso-C17:0 CoA Isoheptadecanoyl-CoA in the cytosol. 15-methyl-hexa-decanoyl-ACP[acyl-carrier-protein] transferase, encoded by 525337.3.peg.1324.
- 13-methyl-tetra-decanoyl-ACP + CoA <=> acyl carrier protein + fa3coa,Iso-C15:0 CoA Isopentadecanoyl-CoA in the cytosol. 13-methyl-tetra-decanoyl-ACP[acyl-carrier-protein] transferase, encoded by 525337.3.peg.1324.
- 12-methyl-tridecanoyl-ACP + CoA <=> acyl carrier protein + fa1coa,Iso-C14:0 CoA Isotetradecanoyl-CoA in the cytosol. 12-methyl-tridecanoyl-ACP[acyl-carrier-protein] transferase, encoded by 525337.3.peg.1324.
- acyl carrier protein + Isovaleryl-CoA <=> 3-methylbutanoyl-ACP,isovaleryl-ACP + CoA in the cytosol. 3-methylbutanoyl-CoA[acyl-carrier-protein] transferase, encoded by 525337.3.peg.1324.
- CoA + Palmitoyl-ACP (n-C16:0ACP) <=> acyl carrier protein + Palmitoyl-CoA (n-C16:0CoA) in the cytosol. hexadecanoyl-ACP[acyl-carrier-protein] transferase, encoded by 525337.3.peg.1324.
- CoA + Octadecanoyl-ACP (n-C18:0ACP) <=> acyl carrier protein + Stearoyl-CoA (n-C18:0CoA) in the cytosol. stearyl-ACP[acyl-carrier-protein] transferase, encoded by 525337.3.peg.1324.
- CoA + Myristoyl-ACP (n-C14:0ACP) <=> acyl carrier protein + Tetradecanoyl-CoA (n-C14:0CoA) in the cytosol. tetradecanoyl-ACP[acyl-carrier-protein] transferase, encoded by 525337.3.peg.1324.
- 1-tetradecanoyl-sn-glycerol 3-phosphate + Tetradecanoyl-CoA (n-C14:0CoA) => CoA + 1,2-ditetradecanoyl-sn-glycerol 3-phosphate in the cytosol. myristoyl-1-acylglycerol-3-phosphate O-acyltransferase, encoded by 525337.3.peg.902.
- CTP + H+ + 1,2-ditetradecanoyl-sn-glycerol 3-phosphate => CDP-1,2-ditetradecanoylglycerol + Diphosphate in the cytosol. CDP-diacylglycerol synthetase (n-C14:0) (EC 2.7.7.41), encoded by 525337.3.peg.911.
- CDP-1,2-ditetradecanoylglycerol + Glycerol 3-phosphate => CMP + H+ + Phosphatidylglycerophosphate (ditetradecanoyl, n-C14:0) in the cytosol. Phosphatidylglycerol synthase (n-C14:0), encoded by 525337.3.peg.553.
- 1-octadecanoyl-sn-glycerol 3-phosphate + Stearoyl-CoA (n-C18:0CoA) => CoA + 1,2-dioctadecanoyl-sn-glycerol 3-phosphate in the cytosol. stearoyl-1-acylglycerol-3-phosphate O-acyltransferase, encoded by 525337.3.peg.902.
- CTP + H+ + 1,2-dioctadecanoyl-sn-glycerol 3-phosphate => CDP-1,2-dioctadecanoylglycerol + Diphosphate in the cytosol. CDP-diacylglycerol synthetase (n-C18:0) (EC 2.7.7.41), encoded by 525337.3.peg.911.
- CDP-1,2-dioctadecanoylglycerol + Glycerol 3-phosphate => CMP + H+ + Phosphatidylglycerophosphate (dioctadecanoyl, n-C18:0) in the cytosol. Phosphatidylglycerol synthase (n-C18:0) (EC 2.7.8.5), encoded by 525337.3.peg.553.
- 1-hexadecanoyl-sn-glycerol 3-phosphate + Palmitoyl-CoA (n-C16:0CoA) => CoA + 1,2-dihexadecanoyl-sn-glycerol 3-phosphate in the cytosol. palmitoyl-1-acylglycerol-3-phosphate O-acyltransferase, encoded by 525337.3.peg.902.
- CTP + H+ + 1,2-dihexadecanoyl-sn-glycerol 3-phosphate => CDP-1,2-dihexadecanoylglycerol + Diphosphate in the cytosol. CDP-diacylglycerol synthetase (n-C16:0) (EC 2.7.7.41), encoded by 525337.3.peg.911.
- CDP-1,2-dihexadecanoylglycerol + Glycerol 3-phosphate => CMP + H+ + Phosphatidylglycerophosphate (dihexadecanoyl, n-C16:0) in the cytosol. Phosphatidylglycerol synthase (n-C16:0) (EC 2.7.8.5), encoded by 525337.3.peg.553.
- 1-isotetradecanoyl-sn-glycerol 3-phosphate (12-methyl-tridecanoyl, iso-C14) + fa1coa,Iso-C14:0 CoA Isotetradecanoyl-CoA => CoA + H+ + 1,2-diisotetradecanoyl-sn-glycerol 3-phosphate (12-methyl-tridecanoyl, iso-C14) in the cytosol. isotetradecanoyl-1-acylglycerol-3-phosphate O-acyltransferase, encoded by 525337.3.peg.902.
- CTP + H+ + 1,2-diisotetradecanoyl-sn-glycerol 3-phosphate (12-methyl-tridecanoyl, iso-C14) => CDP-1,2-diisotetradecanoylglycerol (12-methyl-tridecanoyl, iso-C14) + Diphosphate in the cytosol. isotetradecanoyl-phosphatidate cytidylyltransferase, encoded by 525337.3.peg.911.
- CDP-1,2-diisotetradecanoylglycerol (12-methyl-tridecanoyl, iso-C14) + Glycerol 3-phosphate => CMP + H+ + Phosphatidylglycerophosphate (12-methyltridecanoyl, iso-C14) in the cytosol. isotetradecanoyl-CDPdiacylglycerolsn-glycerol-3-phosphate 3-phosphatidyltransferase, encoded by 525337.3.peg.553.
- Glycerol 3-phosphate + H+ + fa1coa,Iso-C14:0 CoA Isotetradecanoyl-CoA => 1-isotetradecanoyl-sn-glycerol 3-phosphate (12-methyl-tridecanoyl, iso-C14) + CoA in the cytosol. isotetradecanoyl-glycerol-3-phosphate O-acyltransferase, encoded by 525337.3.peg.62 and 525337.3.peg.877.
- 1-isopentadecanoyl-sn-glycerol 3-phosphate (13-methyl-tetradecanoyl, iso-C15) + fa3coa,Iso-C15:0 CoA Isopentadecanoyl-CoA => CoA + H+ + 1,2-diisopentadecanoyl-sn-glycerol 3-phosphate (13-methyl-tetradecanoyl, iso-C15) in the cytosol. isopentadecanoyl-1-acylglycerol-3-phosphate O-acyltransferase, encoded by 525337.3.peg.902.
- CTP + H+ + 1,2-diisopentadecanoyl-sn-glycerol 3-phosphate (13-methyl-tetradecanoyl, iso-C15) => CDP-1,2-diisopentadecanoylglycerol (13-methyl-tetradecanoyl, iso-C15) + Diphosphate in the cytosol. isopentadecanoyl-phosphatidate cytidylyltransferase, encoded by 525337.3.peg.911.
- CDP-1,2-diisopentadecanoylglycerol (13-methyl-tetradecanoyl, iso-C15) + Glycerol 3-phosphate => CMP + H+ + Phosphatidylglycerophosphate (13-methyltetradecanoyl, iso-C15) in the cytosol. isopentadecanoyl-CDPdiacylglycerolsn-glycerol-3-phosphate 3-phosphatidyltransferase, encoded by 525337.3.peg.553.
- Glycerol 3-phosphate + H+ + fa3coa,Iso-C15:0 CoA Isopentadecanoyl-CoA => 1-isopentadecanoyl-sn-glycerol 3-phosphate (13-methyl-tetradecanoyl, iso-C15) + CoA in the cytosol. isopentadecanoyl-glycerol-3-phosphate O-acyltransferase, encoded by 525337.3.peg.62 and 525337.3.peg.877.
- 1-isoheptadecanoyl-sn-glycerol 3-phosphate (15-methyl-hexadecanoyl, iso-C17) + fa11coa, Iso-C17:0 CoA Isoheptadecanoyl-CoA => CoA + 1,2-diisoheptadecanoyl-sn-glycerol 3-phosphate (15-methyl-hexadecanoyl, iso-C17) in the cytosol. isoheptadecanoyl-1-acylglycerol-3-phosphate O-acyltransferase, encoded by 525337.3.peg.902.
- CTP + H+ + 1,2-diisoheptadecanoyl-sn-glycerol 3-phosphate (15-methyl-hexadecanoyl, iso-C17) => CDP-1,2-diisoheptadecanoylglycerol (15-methyl-hexadecanoyl, iso-C17) + Diphosphate in the cytosol. isoheptadecanoyl-phosphatidate cytidylyltransferase, encoded by 525337.3.peg.911.
- CDP-1,2-diisoheptadecanoylglycerol (15-methyl-hexadecanoyl, iso-C17) + Glycerol 3-phosphate => CMP + H+ + Phosphatidylglycerophosphate (15-methyl-hexadecanoyl, iso-C17) in the cytosol. isoheptadecanoyl-CDPdiacylglycerolsn-glycerol-3-phosphate 3-phosphatidyltransferase, encoded by 525337.3.peg.553.
- Glycerol 3-phosphate + fa11coa, Iso-C17:0 CoA Isoheptadecanoyl-CoA => 1-isoheptadecanoyl-sn-glycerol 3-phosphate (15-methyl-hexadecanoyl, iso-C17) + CoA in the cytosol. isoheptadecanoyl-glycerol-3-phosphate O-acyltransferase, encoded by 525337.3.peg.62 and 525337.3.peg.877.
- 1-isohexadecanoyl-sn-glycerol 3-phosphate (14-methyl-pentadecanoyl, iso-C16) + fa6coa,Iso-C16:0 CoA Isohexadecanoyl-CoA => CoA + H+ + 1,2-diisohexadecanoyl-sn-glycerol 3-phosphate (14-methyl-pentadecanoyl, iso-C16) in the cytosol. isohexadecanoyl-1-acylglycerol-3-phosphate O-acyltransferase, encoded by 525337.3.peg.902.
- CTP + H+ + 1,2-diisohexadecanoyl-sn-glycerol 3-phosphate (14-methyl-pentadecanoyl, iso-C16) => CDP-1,2-diisohexadecanoylglycerol (14-methyl-pentadecanoyl, iso-C16) + Diphosphate in the cytosol. isohexadecanoyl-phosphatidate cytidylyltransferase, encoded by 525337.3.peg.911.
- CDP-1,2-diisohexadecanoylglycerol (14-methyl-pentadecanoyl, iso-C16) + Glycerol 3-phosphate => CMP + H+ + Phosphatidylglycerophosphate (14-methylpentadecanoyl, iso-C16) in the cytosol. isohexadecanoyl-CDPdiacylglycerolsn-glycerol-3-phosphate 3-phosphatidyltransferase, encoded by 525337.3.peg.553.
- Glycerol 3-phosphate + H+ + fa6coa,Iso-C16:0 CoA Isohexadecanoyl-CoA => 1-isohexadecanoyl-sn-glycerol 3-phosphate (14-methyl-pentadecanoyl, iso-C16) + CoA in the cytosol. isohexadecanoyl-glycerol-3-phosphate O-acyltransferase, encoded by 525337.3.peg.62 and 525337.3.peg.877.
- 1-anteisopentadecanoyl-sn-glycerol 3-phosphate (12-methyl-tetradecanoyl, anteiso-C15) + fa4coa,Anteiso-C15:0 CoA Anteisopentadecanoyl-CoA => CoA + H+ + 1,2-dianteisopentadecanoyl-sn-glycerol 3-phosphate (12-methyl-tetradecanoyl, anteiso-C15) in the cytosol. anteisopentadecanoyl-1-acylglycerol-3-phosphate O-acyltransferase, encoded by 525337.3.peg.902.
- CTP + H+ + 1,2-dianteisopentadecanoyl-sn-glycerol 3-phosphate (12-methyl-tetradecanoyl, anteiso-C15) => CDP-1,2-dianteisopentadecanoylglycerol (12-methyl-tetradecanoyl, anteiso-C15) + Diphosphate in the cytosol. anteisopentadecanoyl-phosphatidate cytidylyltransferase, encoded by 525337.3.peg.911.
- CDP-1,2-dianteisopentadecanoylglycerol (12-methyl-tetradecanoyl, anteiso-C15) + Glycerol 3-phosphate => CMP + H+ + Phosphatidylglycerophosphate (12-methyl-tetradecanoyl, anteiso-C15) in the cytosol. anteisopentadecanoyl-CDPdiacylglycerolsn-glycerol-3-phosphate 3-phosphatidyltransferase, encoded by 525337.3.peg.553.
- fa4coa,Anteiso-C15:0 CoA Anteisopentadecanoyl-CoA + Glycerol 3-phosphate + H+ => 1-anteisopentadecanoyl-sn-glycerol 3-phosphate (12-methyl-tetradecanoyl, anteiso-C15) + CoA in the cytosol. anteisopentadecanoyl-glycerol-3-phosphate O-acyltransferase, encoded by 525337.3.peg.62 and 525337.3.peg.877.
- 1-anteisoheptadecanoyl-sn-glycerol 3-phosphate (14-methyl-hexadecanoyl, anteiso-C17) + fa12coa,Anteiso-C17:0 CoA Anteisoheptadecanoyl-CoA => CoA + 1,2-dianteisoheptadecanoyl-sn-glycerol 3-phosphate (14-methyl-hexadecanoyl, anteiso-C17) in the cytosol. anteisoheptadecanoyl-1-acylglycerol-3-phosphate O-acyltransferase, encoded by 525337.3.peg.902.
- CTP + H+ + 1,2-dianteisoheptadecanoyl-sn-glycerol 3-phosphate (14-methyl-hexadecanoyl, anteiso-C17) => CDP-1,2-dianteisoheptadecanoylglycerol (14-methyl-hexadecanoyl, anteiso-C17) + Diphosphate in the cytosol. anteisoheptadecanoyl-phosphatidate cytidylyltransferase, encoded by 525337.3.peg.911.
- CDP-1,2-dianteisoheptadecanoylglycerol (14-methyl-hexadecanoyl, anteiso-C17) + Glycerol 3-phosphate => CMP + H+ + Phosphatidylglycerophosphate (14-methyl-hexadecanoyl, anteiso-C17) in the cytosol. anteisoheptadecanoyl-CDPdiacylglycerolsn-glycerol-3-phosphate 3-phosphatidyltransferase, encoded by 525337.3.peg.553.
- fa12coa,Anteiso-C17:0 CoA Anteisoheptadecanoyl-CoA + Glycerol 3-phosphate => 1-anteisoheptadecanoyl-sn-glycerol 3-phosphate (14-methyl-hexadecanoyl, anteiso-C17) + CoA in the cytosol. anteisoheptadecanoyl-glycerol-3-phosphate O-acyltransferase, encoded by 525337.3.peg.62 and 525337.3.peg.877.
- Acetyl-CoA + H2O + 2,3,4,5-Tetrahydrodipicolinate <=> N Acetyl L 2 amino 6 oxopimelate + CoA in the cytosol. apolipoprotein N acyl transferase, encoded by 525337.3.peg.1775.
- 2 Phosphatidylglycerol (ditetradecanoyl, n-C14:0) <=> cardiolipin (tetratetradecanoyl, n-C14:0) + Glycerol in the cytosol. myristoyl-cardiolipin synthase, encoded by 525337.3.peg.1024 or 525337.3.peg.196.
- 2 Phosphatidylglycerol (dihexadecanoyl, n-C16:0) <=> cardiolipin (tetrahexadecanoyl, n-C16:0) + Glycerol in the cytosol. palmitoyl-cardiolipin synthase, encoded by 525337.3.peg.1024 or 525337.3.peg.196.
- 2 Phosphatidylglycerol (dioctadecanoyl, n-C18:0) <=> cardiolipin (tetraoctadecanoyl, n-C18:0) + Glycerol in the cytosol. stearoyl-cardiolipin synthase, encoded by 525337.3.peg.1024 or 525337.3.peg.196.
- 2 Phosphatidylglycerol (12-methyl-tetradecanoyl, anteiso-C15) <=> cardiolipin (12-methyl-tetradecanoyl, anteiso-C15) + Glycerol in the cytosol. anteisopentadecanoyl-cardiolipin synthase, encoded by 525337.3.peg.1024 or 525337.3.peg.196.
- 2 Phosphatidylglycerol (14-methyl-hexadecanoyl, anteiso-C17) <=> cardiolipin (14-methyl-hexadecanoyl, anteiso-C17) + Glycerol in the cytosol. anteisoheptadecanoyl-cardiolipin synthase, encoded by 525337.3.peg.1024 or 525337.3.peg.196.
- 2 Phosphatidylglycerol (12-methyltridecanoyl, iso-C14) <=> cardiolipin (12-methyl-tridecanoyl, iso-C14) + Glycerol in the cytosol. isotetradecanoyl-cardiolipin synthase, encoded by 525337.3.peg.1024 or 525337.3.peg.196.
- 2 Phosphatidylglycerol (13-methyltetradecanoyl, iso-C15) <=> cardiolipin (13-methyl-tetradecanoyl, iso-C15) + Glycerol in the cytosol. isopentadecanoyl-cardiolipin synthase, encoded by 525337.3.peg.1024 or 525337.3.peg.196.
- 2 Phosphatidylglycerol (14-methylpentadecanoyl, iso-C16) <=> cardiolipin (14-methyl-pentadecanoyl, iso-C16) + Glycerol in the cytosol. isohexadecanoyl-cardiolipin synthase, encoded by 525337.3.peg.1024 or 525337.3.peg.196.
- 2 Phosphatidylglycerol (15-methyl-hexadecanoyl, iso-C17) <=> cardiolipin (15-methyl-hexadecanoyl, iso-C17) + Glycerol in the cytosol. isoheptadecanoyl-cardiolipin synthase, encoded by 525337.3.peg.1024 or 525337.3.peg.196.
- Glycerol + NAD+ => glycerone + H+ + NADH in the cytosol. Glycerol dehydrogenase (EC 1.1.1.6), encoded by 525337.3.peg.1678.
- ATP + Glycerol => ADP + Glycerol 3-phosphate + H+ in the cytosol. Glycerol Kinase (EC 2.7.1.30), encoded by 525337.3.peg.1847 or 525337.3.peg.2375.
- Dodecanoyl-ACP (n-C12:0ACP) + Glycerol 3-phosphate => 1-acyl-sn-glycerol 3-phosphate(2-) + acyl carrier protein in the cytosol. glycerol-3-phosphate acyltransferase (C12:0) (EC 2.3.1.15), encoded by 525337.3.peg.62 and 525337.3.peg.877.
- 1-acyl-sn-glycerol 3-phosphate(2-) + Dodecanoyl-ACP (n-C12:0ACP) => acyl carrier protein + 1,2-didodecanoyl-sn-glycerol 3-phosphate in the cytosol. 1-tetradecanoyl-sn-glycerol 3-phosphate O-acyltransferase (n-C12:0) (EC 2.3.1.51), encoded by 525337.3.peg.902.
- CTP + H+ + 1,2-didodecanoyl-sn-glycerol 3-phosphate => CDP-1,2-didodecanoylglycerol + Diphosphate in the cytosol. CDP-diacylglycerol synthetase (n-C12:0) (EC 2.7.7.41), encoded by 525337.3.peg.911.
- CDP-1,2-didodecanoylglycerol + Glycerol 3-phosphate => CMP + H+ + Phosphatidylglycerophosphate (didodecanoyl, n-C12:0) in the cytosol. Phosphatidylglycerol synthase (n-C12:0) (EC 2.7.8.5), encoded by 525337.3.peg.553.
- Glycerol 3-phosphate + Myristoyl-ACP (n-C14:0ACP) => 1-tetradecanoyl-sn-glycerol 3-phosphate + acyl carrier protein in the cytosol. glycerol-3-phosphate acyltransferase (C14:0) (EC 2.3.1.15), encoded by 525337.3.peg.62 and 525337.3.peg.877.
- 1-tetradecanoyl-sn-glycerol 3-phosphate + Myristoyl-ACP (n-C14:0ACP) => acyl carrier protein + 1,2-ditetradecanoyl-sn-glycerol 3-phosphate in the cytosol. 1-tetradecanoyl-sn-glycerol 3-phosphate O-acyltransferase (n-C14:0) (EC 2.3.1.51), encoded by 525337.3.peg.902.
- Glycerol 3-phosphate + cis-tetradec-7-enoyl-[acyl-carrier protein] (n-C14:1) => 1-tetradec-7-enoyl-sn-glycerol 3-phosphate + acyl carrier protein in the cytosol. glycerol-3-phosphate acyltransferase (C14:1) (EC 2.3.1.15), encoded by 525337.3.peg.62 and 525337.3.peg.877.
- 1-tetradec-7-enoyl-sn-glycerol 3-phosphate + cis-tetradec-7-enoyl-[acyl-carrier protein] (n-C14:1) => acyl carrier protein + 1,2-ditetradec-7-enoyl-sn-glycerol 3-phosphate in the cytosol. 1-tetradec-7-enoyl-sn-glycerol 3-phosphate O-acyltransferase (n-C14:1) (EC 2.3.1.51), encoded by 525337.3.peg.902.
- CTP + H+ + 1,2-ditetradec-7-enoyl-sn-glycerol 3-phosphate => CDP-1,2-ditetradec-7-enoylglycerol + Diphosphate in the cytosol. CDP-diacylglycerol synthetase (n-C14:1) (EC 2.7.7.41), encoded by 525337.3.peg.911.
- CDP-1,2-ditetradec-7-enoylglycerol + Glycerol 3-phosphate => CMP + H+ + Phosphatidylglycerophosphate (ditetradec-7-enoyl, n-C14:1) in the cytosol. Phosphatidylglycerol synthase (n-C14:1), encoded by 525337.3.peg.553.
- Glycerol 3-phosphate + Palmitoyl-ACP (n-C16:0ACP) => 1-hexadecanoyl-sn-glycerol 3-phosphate + acyl carrier protein in the cytosol. glycerol-3-phosphate acyltransferase (C16:0) (EC 2.3.1.15), encoded by 525337.3.peg.62 and 525337.3.peg.877.
- 1-hexadecanoyl-sn-glycerol 3-phosphate + Palmitoyl-ACP (n-C16:0ACP) => acyl carrier protein + 1,2-dihexadecanoyl-sn-glycerol 3-phosphate in the cytosol. 1-hexadecanoyl-sn-glycerol 3-phosphate O-acyltransferase (n-C16:0) (EC 2.3.1.51), encoded by 525337.3.peg.902.
- Glycerol 3-phosphate + cis-hexadec-9-enoyl-[acyl-carrier protein] (n-C16:1) => 1-hexadec-9-enoyl-sn-glycerol 3-phosphate + acyl carrier protein in the cytosol. glycerol-3-phosphate acyltransferase (C16:1) (EC 2.3.1.15), encoded by 525337.3.peg.62 and 525337.3.peg.877.
- 1-hexadec-9-enoyl-sn-glycerol 3-phosphate + cis-hexadec-9-enoyl-[acyl-carrier protein] (n-C16:1) => acyl carrier protein + 1,2-dihexadec-9-enoyl-sn-glycerol 3-phosphate in the cytosol. 1-hexadec-7-enoyl-sn-glycerol 3-phosphate O-acyltransferase (n-C16:1) (EC 2.3.1.51), encoded by 525337.3.peg.902.
- CTP + H+ + 1,2-dihexadec-9-enoyl-sn-glycerol 3-phosphate => CDP-1,2-dihexadec-9-enoylglycerol + Diphosphate in the cytosol. CDP-diacylglycerol synthetase (n-C16:1) (EC 2.7.7.41), encoded by 525337.3.peg.911.
- CDP-1,2-dihexadec-9-enoylglycerol + Glycerol 3-phosphate => CMP + H+ + Phosphatidylglycerophosphate (dihexadec-9-enoyl, n-C16:1) in the cytosol. Phosphatidylglycerol synthase (n-C16:1) (EC 2.7.8.5), encoded by 525337.3.peg.553.
- Glycerol 3-phosphate + Octadecanoyl-ACP (n-C18:0ACP) => 1-octadecanoyl-sn-glycerol 3-phosphate + acyl carrier protein in the cytosol. glycerol-3-phosphate acyltransferase (C18:0) (EC 2.3.1.15), encoded by 525337.3.peg.62 and 525337.3.peg.877.
- 1-octadecanoyl-sn-glycerol 3-phosphate + Octadecanoyl-ACP (n-C18:0ACP) => acyl carrier protein + 1,2-dioctadecanoyl-sn-glycerol 3-phosphate in the cytosol. 1-octadecanoyl-sn-glycerol 3-phosphate O-acyltransferase (n-C18:0) (EC 2.3.1.51), encoded by 525337.3.peg.902.
- Glycerol 3-phosphate + cis-octadec-11-enoyl-[acyl-carrier protein] (n-C18:1) => 1-octadec-11-enoyl-sn-glycerol 3-phosphate + acyl carrier protein in the cytosol. glycerol-3-phosphate acyltransferase (C18:1) (EC 2.3.1.15), encoded by 525337.3.peg.62 and 525337.3.peg.877.
- 1-octadec-11-enoyl-sn-glycerol 3-phosphate + cis-octadec-11-enoyl-[acyl-carrier protein] (n-C18:1) => acyl carrier protein + 1,2-dioctadec-11-enoyl-sn-glycerol 3-phosphate in the cytosol. 1-octadec-7-enoyl-sn-glycerol 3-phosphate O-acyltransferase (n-C18:1) (EC 2.3.1.51), encoded by 525337.3.peg.902.
- CTP + H+ + 1,2-dioctadec-11-enoyl-sn-glycerol 3-phosphate => CDP-1,2-dioctadec-11-enoylglycerol + Diphosphate in the cytosol. CDP-diacylglycerol synthetase (n-C18:1) (EC 2.7.7.41), encoded by 525337.3.peg.911.
- CDP-1,2-dioctadec-11-enoylglycerol + Glycerol 3-phosphate => CMP + H+ + Phosphatidylglycerophosphate (dioctadec-11-enoyl, n-C18:1) in the cytosol. Phosphatidylglycerol synthase (n-C18:1) (EC 2.7.8.5), encoded by 525337.3.peg.553.
- Glycerol 3-phosphate + NAD+ <=> Dihydroxyacetone phosphate + H+ + NADH in the cytosol. Glycerol-3-Phosphate Dehydrogenase (NAD) (EC 1.1.1.8, 1.1.1.94), encoded by 525337.3.peg.527.
- Glycerol 3-phosphate + NADP+ <=> Dihydroxyacetone phosphate + H+ + NADPH in the cytosol. glycerol-3-phosphate dehydrogenase (NADP) (EC 1.1.1.94), encoded by 525337.3.peg.527.
- FAD + Glycerol 3-phosphate <=> Dihydroxyacetone phosphate + FADH2 in the cytosol. glycerol 3 phosphate dehydrogenase FAD, encoded by 525337.3.peg.2374.
- Glycerol 3-phosphate + Ubiquinone-8 => Dihydroxyacetone phosphate + Ubiquinol-8 in the cytosol. glycerol-3-phosphate dehydrogenase (ubiquinone-8), encoded by 525337.3.peg.2374.
- Glycerol 3-phosphate + Menaquinone 8 => Dihydroxyacetone phosphate + Menaquinol 8 in the cytosol. glycerol-3-phosphate dehydrogenase (menaquinone-8), encoded by 525337.3.peg.2374.
- 2-Demethylmenaquinone 8 + Glycerol 3-phosphate => 2-Demethylmenaquinol 8 + Dihydroxyacetone phosphate in the cytosol. glycerol-3-phosphate dehydrogenase (demethylmenaquinone-8) (EC 1.1.99.5), encoded by 525337.3.peg.2374.
- 1,2-Diacyl-sn-glycerol (didodecanoyl, n-C12:0) + ATP => ADP + H+ + 1,2-didodecanoyl-sn-glycerol 3-phosphate in the cytosol. diacylglycerol kinase (n-C12:0), encoded by 525337.3.peg.973.
- 1,2-Diacyl-sn-glycerol (ditetradecanoyl, n-C14:0) + ATP => ADP + H+ + 1,2-ditetradecanoyl-sn-glycerol 3-phosphate in the cytosol. diacylglycerol kinase (n-C14:0), encoded by 525337.3.peg.973.
- 1,2-Diacyl-sn-glycerol (ditetradec-7-enoyl, n-C14:1) + ATP => ADP + H+ + 1,2-ditetradec-7-enoyl-sn-glycerol 3-phosphate in the cytosol. diacylglycerol kinase (n-C14:1), encoded by 525337.3.peg.973.
- 1,2-Diacyl-sn-glycerol (dihexadecanoyl, n-C16:0) + ATP => ADP + H+ + 1,2-dihexadecanoyl-sn-glycerol 3-phosphate in the cytosol. diacylglycerol kinase (n-C16:0) (EC 2.7.1.107), encoded by 525337.3.peg.973.
- 1,2-Diacyl-sn-glycerol (dihexadec-9-enoyl, n-C16:1) + ATP => ADP + H+ + 1,2-dihexadec-9-enoyl-sn-glycerol 3-phosphate in the cytosol. diacylglycerol kinase (n-C16:1), encoded by 525337.3.peg.973.
- 1,2-Diacyl-sn-glycerol (dioctadecanoyl, n-C18:0) + ATP => ADP + H+ + 1,2-dioctadecanoyl-sn-glycerol 3-phosphate in the cytosol. diacylglycerol kinase (n-C18:0), encoded by 525337.3.peg.973.
- 1,2-Diacyl-sn-glycerol (dioctadec-11-enoyl, n-C18:1) + ATP => ADP + H+ + 1,2-dioctadec-11-enoyl-sn-glycerol 3-phosphate in the cytosol. diacylglycerol kinase (n-C18:1), encoded by 525337.3.peg.973.
- sn-Glycero-3-phosphocholine + H2O => Choline + Glycerol 3-phosphate + H+ in the cytosol. Glycerophosphodiester Phosphodiesterase (Glycerophosphocholine) (EC 3.1.4.2, 3.1.4.46), encoded by 525337.3.peg.2065 or 525337.3.peg.2529 or 525337.3.peg.760.
- sn-Glycero-3-phosphoethanolamine + H2O => Ethanolamine + Glycerol 3-phosphate + H+ in the cytosol. Glycerophosphodiester phosphodiesterase (Glycerophosphoethanolamine) (EC 3.1.4.2, 3.1.4.46), encoded by 525337.3.peg.2065 or 525337.3.peg.2529 or 525337.3.peg.760.
- Glycerophosphoglycerol + H2O => Glycerol 3-phosphate + Glycerol + H+ in the cytosol. Glycerophosphodiester phosphodiesterase (Glycerophosphoglycerol) (EC 3.1.4.46), encoded by 525337.3.peg.2065 or 525337.3.peg.2529 or 525337.3.peg.760.
- 1,2-Dianteisoheptadecanoyl-sn-glycerol + ATP => ADP + H+ + 1,2-dianteisoheptadecanoyl-sn-glycerol 3-phosphate (14-methyl-hexadecanoyl, anteiso-C17) in the cytosol. anteisoheptadecanoyl-Diacylglycerol kinase, encoded by 525337.3.peg.973.
- 1,2-Dianteisopentadecanoyl-sn-glycerol + ATP => ADP + H+ + 1,2-dianteisopentadecanoyl-sn-glycerol 3-phosphate (12-methyl-tetradecanoyl, anteiso-C15) in the cytosol. anteisopentadecanoyl-Diacylglycerol kinase, encoded by 525337.3.peg.973.
- 1,2-Diisoheptadecanoyl-sn-glycerol + ATP => ADP + H+ + 1,2-diisoheptadecanoyl-sn-glycerol 3-phosphate (15-methyl-hexadecanoyl, iso-C17) in the cytosol. isoheptadecanoyl-Diacylglycerol kinase, encoded by 525337.3.peg.973.
- 1,2-Diisohexadecanoyl-sn-glycerol + ATP => ADP + H+ + 1,2-diisohexadecanoyl-sn-glycerol 3-phosphate (14-methyl-pentadecanoyl, iso-C16) in the cytosol. isohexadecanoyl-Diacylglycerol kinase, encoded by 525337.3.peg.973.
- 1,2-Diisopentadecanoyl-sn-glycerol + ATP => ADP + H+ + 1,2-diisopentadecanoyl-sn-glycerol 3-phosphate (13-methyl-tetradecanoyl, iso-C15) in the cytosol. isopentadecanoyl-Diacylglycerol kinase, encoded by 525337.3.peg.973.
- 1,2-Diisotetradecanoyl-sn-glycerol + ATP => ADP + H+ + 1,2-diisotetradecanoyl-sn-glycerol 3-phosphate (12-methyl-tridecanoyl, iso-C14) in the cytosol. isotetradecanoyl-Diacylglycerol kinase, encoded by 525337.3.peg.973.

Genes: 525337.3.peg.1324, 525337.3.peg.902, 525337.3.peg.1775, 525337.3.peg.1024, 525337.3.peg.196, 525337.3.peg.973, 525337.3.peg.911, 525337.3.peg.62, 525337.3.peg.877, 525337.3.peg.527, 525337.3.peg.2374, 525337.3.peg.1678, 525337.3.peg.1847, 525337.3.peg.2375, 525337.3.peg.2065, 525337.3.peg.2529, 525337.3.peg.760, 525337.3.peg.553

Subsystem: Glycerophospholipid metabolism